One subsystem of iGint (maureencarey/paradigm), a genome-scale metabolic model of an organism or community that the file does not name: 45 reactions and 24 genes.
The model file names no subsystems; reactions are grouped by the subsystem or pathway that their identifiers have in BiGG, VMH, KEGG or MetaCyc, so a group may be only a fragment of its pathway.

reaction | equation | compartment | EC | gene rule | PMID
5'-deoxyadenosine nuclosidase | 5'-Deoxyadenosine + H2O -> 5'-deoxyribose + Adenine | cytoplasm | - | - | -
Erythrose 4-phosphate dehydrogenase | D-Erythrose 4-phosphate + H2O + NAD+ -> 4-Phospho-D-erythronate + 2 H+ + NADH | cytoplasm | 1.2.1.72 | - | -
Glutamyl-tRNA synthetase | ATP + L-Glutamate + TRNA (Glu) -> AMP + L-Glutamyl-tRNA(Glu) + Diphosphate | cytoplasm | 6.1.1.24, 6.1.1.17 | - | -
Glutathione oxidoreductase | Oxidized glutathione + H+ + NADPH -> 2 Reduced glutathione + NADP+ | cytoplasm | 1.8.1.7 | - | -
Formaldehyde glutathione ligase (spontaneous) | Formaldehyde + Reduced glutathione -> Hydroxymethylglutathione | cytoplasm | 4.4.1.22 | GLP15_3622 | -
NAD kinase | ATP + NAD+ -> ADP + H+ + NADP+ | cytoplasm | 2.7.1.23 | - | -
Pantothenate kinase | ATP + (R)-Pantothenate -> D-4'-Phosphopantothenate + ADP + H+ | cytoplasm | 2.7.1.33 | - | -
Dephospho-CoA kinase | ATP + Dephospho-CoA -> ADP + CoA + H+ | cytoplasm | 2.7.1.24 | GLP15_1864 | -
Flavin reductase | H+ + NADPH + Riboflavin C17H20N4O6 -> NADP+ + Reduced riboflavin | cytoplasm | 1.5.1.30, 1.5.1.41 | - | -
Isopentenyl-diphosphate D-isomerase | Isopentenyl diphosphate -> Dimethylallyl diphosphate | cytoplasm | 5.3.3.2 | - | -
Dimethylallyltranstransferase | Dimethylallyl diphosphate + Isopentenyl diphosphate -> Geranyl diphosphate + Diphosphate | cytoplasm | 2.5.1.1 | GLP15_4726 | -
Pyridoxamine 5'-phosphate oxidase | H2O + O2 + Pyridoxamine 5'-phosphate -> Hydrogen peroxide + Ammonium + Pyridoxal 5'-phosphate | cytoplasm | 1.4.3.5 | - | -
Undecaprenyl diphosphate synthase | Farnesyl diphosphate + 8 Isopentenyl diphosphate -> 8 Diphosphate + Undecaprenyl diphosphate | cytoplasm | 2.5.1.31 | - | -
FAD reductase | FAD + H+ + NADPH -> FADH2 + NADP+ | cytoplasm | 1.5.1.30, 1.5.1.45 | - | -
Dihydroneopterin triphosphate pyrophosphatase | 2-Amino-4-hydroxy-6-(erythro-1,2,3-trihydroxypropyl)dihydropteridine triphosphate + H2O -> Dihydroneopterin monophosphate + H+ + Diphosphate | cytoplasm | 3.6.1.67 | - | -
Dihydroneopterin monophosphate dephosphorylase | Dihydroneopterin monophosphate + H2O -> Dihydroneopterin + Phosphate | cytoplasm | 3.6.1.- | - | -
NAD synthase (nh3) | ATP + Deamino-NAD+ + Ammonium -> AMP + H+ + NAD+ + Diphosphate | cytoplasm | 6.3.1.5, 6.3.5.1 | - | -
Pyridoxine 5'-phosphate oxidase | O2 + Pyridoxine 5'-phosphate -> Hydrogen peroxide + Pyridoxal 5'-phosphate | cytoplasm | 1.4.3.5 | - | -
Alpha-ribazole 5-phosphate phosphatase | N1-(5-Phospho-alpha-D-ribosyl)-5,6-dimethylbenzimidazole + H2O -> Phosphate + N1-(alpha-D-ribosyl)-5,6-dimethylbenzimidazole | cytoplasm | 3.1.3.73 | - | -
O-succinylbenzoate-CoA ligase | ATP + CoA + O-Succinylbenzoate -> AMP + Diphosphate + O-Succinylbenzoyl-CoA | cytoplasm | 6.2.1.26 | - | -
Thiamin pyrophosphatase | H2O + Thiamine diphosphate -> H+ + Phosphate + Thiamin monophosphate | cytoplasm | 3.6.1.-, 3.6.1.15 | GLP15_5177 or GLP15_4838 or GLP15_1395 or GLP15_4960 or GLP15_3789 or GLP15_4548 or GLP15_859 or GLP15_362 or GLP15_2255 or GLP15_537 or GLP15_2934 | -
Hydroxyethylthiazole kinase | 4-Methyl-5-(2-hydroxyethyl)-thiazole + ATP -> 4-Methyl-5-(2-phosphoethyl)-thiazole + ADP + H+ | cytoplasm | 2.7.1.50 | GLP15_3249 | -
Riboflavin kinase | ATP + Riboflavin C17H20N4O6 -> ADP + FMN + H+ | cytoplasm | 2.7.1.26 | GLP15_970 | -
FMN reductase | FMN + H+ + NADPH -> Reduced FMN + NADP+ | cytoplasm | 1.5.1.38, 1.5.1.39, 1.5.1.- | - | -
FMN adenylyltransferase | ATP + FMN + H+ -> FAD + Diphosphate | cytoplasm | 2.7.7.2 | GLP15_138 or GLP15_2890 | -
Biotin sulfoxide reductase | D-biotin d-sulfoxide + H+ + NADPH -> Biotin + H2O + NADP+ | cytoplasm | 1.-.-.- | GLP15_4743 or GLP15_2922 | -
4-aminobenzoate synthase | 4-amino-4-deoxychorismate -> 4-Aminobenzoate + H+ + Pyruvate | cytoplasm | 4.1.3.38 | GLP15_669 | -
1-deoxy-D-xylulose 5-phosphate synthase | Glyceraldehyde 3-phosphate + H+ + Pyruvate -> CO2 + 1-deoxy-D-xylulose 5-phosphate | cytoplasm | 2.2.1.7 | GLP15_4188 or GLP15_3592 | -
Thiazole phosphate synthesis | ATP + L-Cysteine + 1-deoxy-D-xylulose 5-phosphate + L-Tyrosine -> 4-Hydroxy-benzyl alcohol + 4-Methyl-5-(2-phosphoethyl)-thiazole + L-Alanine + AMP + CO2 + H2O + H+ + Diphosphate | cytoplasm | - | - | -
8-amino-7-oxononanoate synthase | L-Alanine + H+ + Pimeloyl-CoA -> 8-Amino-7-oxononanoate + CO2 + CoA | cytoplasm | 2.3.1.47 | - | -
Thiazole phosphate synthesis | ATP + Dehydroglycine + 1-deoxy-D-xylulose 5-phosphate + H+ + IscS with bound sulfur + NADPH -> 4-Methyl-5-(2-phosphoethyl)-thiazole + AMP + CO2 + 2 H2O + IscS sulfur acceptor protein + NADP+ + Diphosphate | cytoplasm | - | - | -
ISC Cysteine desulfuration | L-Cysteine + IscS sulfur acceptor protein -> L-Alanine + IscS with bound sulfur | cytoplasm | - | - | -
MoaD sulfuration (nadh, assumed) | IscS with bound sulfur + MoaD Protein with bound AMP + NADH -> AMP + IscS sulfur acceptor protein + MoaD Protein with thiocarboxylate + NAD+ | cytoplasm | - | - | -
ISC [2Fe-2S] Synthesis | FADH2 + 2 Fe2+ + 2 IscS with bound sulfur + IscU scaffold protein -> FAD + 6 H+ + 2 IscS sulfur acceptor protein + IscU with bound [2Fe-2S] cluster | cytoplasm | - | - | -
ISC [2Fe-2S] Synthesis II | FADH2 + 2 Fe2+ + 2 IscS with bound sulfur + IscU with bound [2Fe-2S] cluster -> FAD + 6 H+ + 2 IscS sulfur acceptor protein + IscU with two bound [2Fe-2S] clusters | cytoplasm | - | - | -
ISC [4Fe-4S] Reduction | FADH2 + 2 H+ + IscU with two bound [2Fe-2S] clusters -> FAD + IscU with bound [4Fe-4S] cluster | cytoplasm | - | - | -
ISC [4Fe-4S] Transfer | 4 H+ + IscU with bound [4Fe-4S] cluster -> [4Fe-4S] iron-sulfur cluster + IscU scaffold protein | cytoplasm | - | - | -
ISC [2Fe-2S] regeneration | [2Fe-1S] desulfurated iron-sulfur cluster + IscS with bound sulfur + IscU scaffold protein -> 4 H+ + IscS sulfur acceptor protein + IscU with bound [2Fe-2S] cluster | cytoplasm | - | - | -
ISC [2Fe-2S] Transfer | 4 H+ + IscU with bound [2Fe-2S] cluster -> [2Fe-2S] iron-sulfur cluster + IscU scaffold protein | cytoplasm | - | - | -
Ferrochelatase | Fe2+ + Protoporphyrin -> 2 H+ + Protoheme C34H30FeN4O4 | cytoplasm | 4.99.1.1 | GLP15_3830 | -
Adenosylcobalamin phosphate phosphatase | Adenosylcobalamin-phosphate [cytoplasm] + H2O [extracellular] -> Adenosylcobalamin [cytoplasm] + Phosphate [extracellular] | several | - | - | -
NAD nucleosidase | H2O + NAD+ -> ADPribose + H+ + Nicotinamide | cytoplasm | 3.5.1.-, 3.2.2.5, 3.2.2.6 | - | -
Nicotinamidase | H2O + Nicotinamide -> Nicotinate + Ammonium | cytoplasm | 3.5.1.19 | - | -
Nicotinic acid mononucleotide pyrophosphorylase | ATP + H2O + Nicotinate + 5-Phospho-alpha-D-ribose 1-diphosphate -> ADP + Nicotinate D-ribonucleotide + Phosphate + Diphosphate | cytoplasm | 6.3.4.21 | - | -
NADP phosphatase | H2O + NADP+ -> NAD+ + Phosphate | cytoplasm | 3.1.3.1, 3.1.3.2, 3.1.3.- | - | -

Subsystem: Cofactor and Prosthetic Group Biosynthesis